Path2Models BMID000000140357: Arachidonic acid metabolism
Organism: Selenomonas ruminantium subsp. lactilytica (strain NBRC 103574 / TAM6421)
2 reactions and 2 genes.
The model assigns no subsystems; reactions are grouped by the KEGG pathway of their KEGG reaction, so a group may be only a fragment of its pathway. Arrows are two-way because the pipeline did not curate directions.

1. Glutathione: 15-HPETE oxidoreductase (MNXR17089_i), EC 1.11.1.9
   15(S)-HPETE(1-) + 2 glutathione ⇌ glutathione disulfide(2-) + H2O + 15(S)-HETE(1-)  (intracellular)
   Genes: SELR_pSRC200810 or SELR_pSRC200860

2. Glutathione: 5-HPETE oxidoreductase (MNXR60350_i), EC 1.11.1.9
   2 glutathione + 5(S)-HPTE ⇌ glutathione disulfide(2-) + H2O + 5-hydroxy-6E,8Z,11Z,14Z-icosatetraenoate  (intracellular)
   Genes: SELR_pSRC200810 or SELR_pSRC200860

Genes: SELR_pSRC200810, SELR_pSRC200860